Lactobacillus gasseri ATCC 33323 (idlip/cg-pipeline): Pyrimidine catabolism
Organism: Lactobacillus gasseri ATCC 33323 = JCM 1131
8 reactions and 4 genes.

- dCMP + H2O + H+ <-> dUMP + Ammonium in the cytoplasm. DCMP Deaminase (EC 3.5.4.12), encoded by 324831.17.peg.199.
- dUMP + H2O -> Deoxyuridine + phosphate in the cytoplasm. 5-Nucleotidase (dUMP) (EC 3.1.3.5, 3.1.3.89), encoded by 324831.17.peg.1062.
- dUTP + H2O -> dUMP + H+ + Diphosphate in the cytoplasm. DUTP Diphosphatase (EC 3.6.1.-, 3.6.1.23, 3.6.1.9), encoded by 324831.17.peg.328.
- H2O + UMP -> phosphate + Uridine in the cytoplasm. 5-Nucleotidase (UMP) (EC 3.1.3.5), encoded by 324831.17.peg.1062.
- phosphate + Uridine <-> alpha-D-Ribose 1-phosphate + uracil in the cytoplasm. Pyrimidine-Nucleoside Phosphorylase (Uracil) (EC 2.4.2.2, 2.4.2.3), encoded by 324831.17.peg.1037.
- dCMP + H2O -> Deoxycytidine + phosphate in the cytoplasm. 5-Nucleotidase (dCMP) (EC 3.1.3.5, 3.1.3.89), encoded by 324831.17.peg.1062.
- CMP + H2O -> Cytidine + phosphate in the cytoplasm. 5-Nucleotidase (CMP) (EC 3.1.3.5, 3.1.3.91), encoded by 324831.17.peg.1062.
- dTMP + H2O -> phosphate + Thymidine in the cytoplasm. 5-Nucleotidase (dTMP) (EC 3.1.3.35, 3.1.3.5, 3.1.3.89), encoded by 324831.17.peg.1062.